One subsystem of MegaModel for ASV04297;seqs=595;samples=13 from 2 members (ModelSEED/MicrobiomeNotebooks), a genome-scale metabolic model of an organism or community that the file does not name: 43 reactions and 49 genes.
The model file names no subsystems; reactions are grouped by the subsystem or pathway that their identifiers have in BiGG, VMH, KEGG or MetaCyc, so a group may be only a fragment of its pathway.

- Arbutin 6-phosphate + H2O → Hydroquinone + D-Glucose 6-phosphate in the cytosol. Arbutin 6-phosphate glucohydrolase (EC 3.2.1.86), encoded by FC14_RS07565 or FC14_RS03110 or FC14_RS01650 or FC14_RS01810 or FC14_RS00305.
- D-Glucose 1-phosphate ⇌ D-Glucose 6-phosphate in the cytosol. Phosphoglucomutase (EC 5.4.2.2, 5.4.2.5, 5.4.2.8), no gene assigned.
- Adenosine + H2O → D-ribose + Adenine in the cytosol. adenosine hydrolase (EC 3.2.2.8), encoded by FC14_RS04035 or FC14_RS09225 or FC14_RS07940.
- ATP + D-ribose → ADP + H+ + alpha-D-Ribose 5-phosphate in the cytosol. Ribokinase (EC 2.7.1.15), encoded by FC14_RS07945 or FC14_RS02110.
- alpha-D-Ribose 1-phosphate ⇌ alpha-D-Ribose 5-phosphate in the cytosol. Phosphopentomutase (EC 5.4.2.-, 5.4.2.2, 5.4.2.7), encoded by AYP72_RS04120.
- D-Glyceraldehyde + H+ + NADH ⇌ Glycerol + NAD+ in the cytosol. alcohol dehydrogenase (glycerol) (EC 1.1.1.1), encoded by FC14_RS01830 or FC14_RS00085 or FC14_RS07510.
- Glycerol + NAD+ → glycerone + H+ + NADH in the cytosol. Glycerol dehydrogenase (EC 1.1.1.6), encoded by FC14_RS05095.
- glycerone + Phosphoenolpyruvate → Dihydroxyacetone phosphate + Pyruvate in the cytosol. Dihydroxyacetone phosphotransferase (EC 2.7.1.121), encoded by FC14_RS04930 or FC14_RS04930 or FC14_RS04925 or FC14_RS04920.
- L-Rhamnulose 1-phosphate ⇌ (S)-lactaldehyde + Dihydroxyacetone phosphate in the cytosol. Rhamnulose-1-phosphate aldolase (EC 4.1.2.19), encoded by FC14_RS10180.
- ATP + Glycerol → ADP + Glycerol 3-phosphate + H+ in the cytosol. Glycerol Kinase (EC 2.7.1.30), encoded by FC14_RS00555.
- Glycerol 3-phosphate + NADP+ → Dihydroxyacetone phosphate + H+ + NADPH in the cytosol. glycerol-3-phosphate dehydrogenase (NADP) (EC 1.1.1.94), encoded by FC14_RS02195.
- N-acetyl-D-mannosamine 6-phosphate(2-) ⇌ N-acetyl-D-glucosamine 6-phosphate(2-) in the cytosol. N-acetylmannosamine 6-phosphate epimerase (EC 5.1.3.9), encoded by FC14_RS07890.
- N-acetyl-D-glucosamine 6-phosphate(2-) + H2O → D-Glucosamine 6-phosphate + Acetate in the cytosol. N-Acetylglucosamine-6-Phosphate Deacetylase (EC 3.5.1.25), encoded by FC14_RS02685.
- D-Glucosamine 6-phosphate + H2O → D-Fructose 6-phosphate + Ammonium in the cytosol. Glucosamine-6-Phosphate Deaminase (EC 3.5.99.6), encoded by FC14_RS05560.
- D-Mannitol 1-phosphate + NAD+ ⇌ D-Fructose 6-phosphate + H+ + NADH in the cytosol. mannitol-1-phosphate 5-dehydrogenase (EC 1.1.1.17), encoded by FC14_RS00350.
- D-Mannose 6-phosphate ⇌ D-Fructose 6-phosphate in the cytosol. Mannose-6-Phosphate Isomerase (EC 5.3.1.8), encoded by FC14_RS04030.
- NAD+ + D-Sorbitol 6-phosphate ⇌ D-Fructose 6-phosphate + H+ + NADH in the cytosol. sorbitol-6-phosphate dehydrogenase (EC 1.1.1.140), encoded by AYP72_RS00795.
- 6-Phospho-beta-D-glucosyl-(1,4)-D-glucose + H2O → D-glucose + D-Glucose 6-phosphate in the cytosol. 6-phospho-beta-glucosidase (EC 3.2.1.86), encoded by FC14_RS01650 or FC14_RS01810 or FC14_RS00305 or FC14_RS03110 or FC14_RS07565.
- 2-deoxy-D-ribose + ATP → 2-deoxy-D-ribose 5-phosphate(2-) + ADP + H+ in the cytosol. Deoxyribokinase (EC 2.7.1.15), encoded by FC14_RS02110 or FC14_RS07945.
- Sucrose 6-phosphate + H2O → D-Fructose + D-Glucose 6-phosphate in the cytosol. beta-fructofuranosidase (EC 3.2.1.26), encoded by FC14_RS05245.
- ATP + D-Fructose → ADP + D-Fructose 6-phosphate + H+ in the cytosol. Hexokinase (D-Fructose:ATP) (EC 2.7.1.1, 2.7.1.4), encoded by FC14_RS00625.
- ATP + D-Fructose 1-phosphate → ADP + D-Fructose 1,6-bisphosphate + H+ in the cytosol. fructose-1-phosphate kinase (EC 2.7.1.56), encoded by FC14_RS06210 and unknown gene.
- Melibiose + H2O → D-Galactose + D-glucose in the cytosol. a-galactosidase (melibiose) (EC 3.2.1.22), encoded by FC14_RS03970 or FC14_RS00020.
- Lactose + H2O → D-Galactose + D-glucose in the cytosol. b-galactosidase (EC 3.2.1.23), encoded by FC14_RS00015.
- maltoheptaose + H2O → D-glucose + Maltohexaose in the cytosol. Maltodextrin glucosidase (maltoheptaose) (EC 3.2.1.1), encoded by FC14_RS07440.
- H2O + Maltohexaose → D-glucose + maltopentaose in the cytosol. Maltodextrin glucosidase (maltohexaose) (EC 3.2.1.1), encoded by FC14_RS07440.
- maltopentaose + H2O → D-glucose + Maltotetraose in the cytosol. Maltodextrin glucosidase (maltopentaose) (EC 3.2.1.1), encoded by FC14_RS07440.
- Maltotetraose + H2O → D-glucose + maltotriose in the cytosol. Maltodextrin glucosidase (maltotetraose) (EC 3.2.1.1), encoded by FC14_RS07440.
- H2O + maltotriose → D-glucose + Maltose in the cytosol. Maltodextrin Glucosidase (Maltotriose) (EC 3.2.1.20), encoded by FC14_RS07440.
- Acetyl-CoA + Maltose ⇌ Acetyl-maltose + CoA in the cytosol. maltose O-acetyltransferase (EC 2.3.1.79), encoded by FC14_RS06075.
- 2-Oxobutanoate + CoA → Formate + Propanoyl-CoA in the cytosol. 2-Oxobutanoate formate lyase (EC 2.3.1.54), encoded by FC14_RS05140 or FC14_RS02225.
- phosphate + Propanoyl-CoA → CoA + Propanoyl phosphate in the cytosol. Phosphate acetyltransferase (EC 2.3.1.8), encoded by FC14_RS07765.
- Propanoyl phosphate + ADP ⇌ Propionate + ATP in the cytosol. Propionate kinase (EC 2.7.2.1), encoded by FC14_RS08080 or FC14_RS00355 or FC14_RS03905.
- D-Tagatose 6-phosphate + ATP → D-Tagatose 1,6-biphosphate + ADP + H+ in the cytosol. Phosphofructokinase (EC 2.7.1.11), encoded by (FC14_RS06210 and unknown gene) or FC14_RS04190.
- D-Mannose 1-phosphate ⇌ D-Mannose 6-phosphate in the cytosol. Phosphomannomutase (EC 5.4.2.8), encoded by FC14_RS07635.
- L-Rhamnose ⇌ L-Rhamnulose in the cytosol. L-rhamnose isomerase (EC 5.3.1.14), encoded by FC14_RS10175.
- ATP + L-Rhamnulose → L-Rhamnulose 1-phosphate + ADP + H+ in the cytosol. rhamnulokinase (EC 2.7.1.5), encoded by FC14_RS10170.
- H2O + Sucrose → D-Fructose + D-glucose in the cytosol. sucrose hydrolyzing enzyme (EC 3.2.1.26), encoded by FC14_RS07440.
- alpha,alpha-Trehalose 6-phosphate + H2O → D-Glucose 6-phosphate + D-glucose in the cytosol. trehalose-6-phosphate hydrolase (EC 3.2.1.93), encoded by FC14_RS00110.
- UDPglucose ⇌ UDP-D-galactose(2-) in the cytosol. UDPglucose 4-Epimerase (EC 5.1.3.2), encoded by FC14_RS03780.
- D-galactopyranose 1-phosphate + UDPglucose ⇌ D-Glucose 1-phosphate + UDP-D-galactose(2-) in the cytosol. UDPglucose-Hexose-1-Phosphate Uridylyltransferase (EC 2.7.7.12), no gene assigned.
- L-ascorbate-6-phosphate + H2O → 3-keto-L-gulonate-6-phosphate + H+ in the cytosol. L-ascorbate 6-phosphate lactonase (EC 3.1.1.-), encoded by AYP72_RS09420.
- L-Ribulose 5-phosphate ⇌ D-xylulose 5-phosphate(2-) in the cytosol. L-ribulose-phosphate 4-epimerase (EC 5.1.3.4), encoded by AYP72_RS09450.

Subsystem: Alternate Carbon Metabolism